The Consensus Genome-Scale Metabolic Model of Yeast (hongzhonglu/digital_cell_course): One carbon pool by folate
Organism: Saccharomyces cerevisiae S288C
4 reactions and 3 genes.

- 5,10-methylenetetrahydrofolate + H+ + NADPH → 5-methyltetrahydrofolate + NADP(+) in the cytoplasm. 5,10-methylenetetrahydrofolate reductase (NADPH) (EC 1.5.1.20), encoded by MET13 or MET12. PMID 21623372. model.S(601,63) curated (PR #222)
- 5,10-methylenetetrahydrofolate + NADP(+) ⇌ 5,10-methenyl-THF + NADPH in the cytoplasm. methylenetetrahydrofolate dehydrogenase (NADP) (EC 1.5.1.5, 3.5.4.9, 6.3.4.3), encoded by ADE3.
- 5,10-methenyl-THF + H2O ⇌ 10-formyl-THF + H+ in the cytoplasm. methenyltetrahydrofolate cyclohydrolase (EC 1.5.1.5, 3.5.4.9, 6.3.4.3), encoded by ADE3.
- ATP + formate + THF ⇌ 10-formyl-THF + ADP + phosphate in the cytoplasm. formate-tetrahydrofolate ligase (EC 1.5.1.5, 3.5.4.9, 6.3.4.3), encoded by ADE3. PMID 10871621, 1916088, 8852837.